Purine metabolism in Acidithiobacillus ferrooxidans (strain ATCC 23270 / DSM 14882 / NCIB 8455)
Subsystem of Path2Models BMID000000141497, a genome-scale metabolic model of Acidithiobacillus ferrooxidans (strain ATCC 23270 / DSM 14882 / NCIB 8455). It holds 87 reactions and 99 genes.
The model assigns no subsystems; reactions are grouped by the KEGG pathway of their KEGG reaction, so a group may be only a fragment of its pathway. Arrows are two-way because the pipeline did not curate directions.

1. ATP:pyruvate 2-O-phosphotransferase, EC 2.7.1.40
   pyruvate + ATP <=> H(+) + ADP + phosphoenolpyruvate  (intracellular)
   Genes: AFE_RS03555 or pyk or pyk or ndk or ppsA or AFE_RS11080 or MetaCyc_GH3S_750_MONOMER or MetaCyc_GH3S_1797_MONOMER or MetaCyc_GH3S_3244_MONOMER

2. GTP:pyruvate 2-O-phosphotransferase, EC 2.7.1.40
   H(+) + pyruvate + GTP <=> H(+) + GDP(2-) + phosphoenolpyruvate  (intracellular)
   Genes: AFE_RS03555 or pyk or pyk or ndk

3. 2'-Deoxyguanosine 5'-diphosphate:oxidized-thioredoxin 2'-oxidoreductase, EC 1.17.4.1
   thioredoxin + GDP(2-) <=> thioredoxin disulfide + H2O + dGDP  (intracellular)
   Genes: AFE_RS12105 or AFE_RS12110

4. ATP:dGMP phosphotransferase, EC 2.7.4.12, 2.7.4.8
   dGDP + ADP <=> ATP + dGMP(2-)  (intracellular)
   Genes: gmk

5. 2'-Deoxyguanosine 5'-monophosphate phosphohydrolase, EC 3.1.3.2, 3.1.3.31, 3.1.3.5, 3.1.3.6, 3.6.1.11
   H2O + dGMP(2-) <=> 2'-deoxyguanosine + phosphate  (intracellular)
   Genes: surE

6. dGTP triphosphohydrolase, EC 3.1.5.1
   H2O + dGTP(3-) <=> H(+) + triphosphate(4-) + 2'-deoxyguanosine  (intracellular)
   Genes: AFE_RS03465 or MetaCyc_GH3S_731_MONOMER

7. ATP:deoxyguanosine 5'-phosphotransferase, EC 2.7.1.113, 2.7.1.74
   H(+) + dGMP(2-) + ADP <=> ATP + 2'-deoxyguanosine  (intracellular)
   Genes: surE or MetaCyc_GH3S_1768_MONOMER

8. Deoxyguanosine:orthophosphate ribosyltransferase, EC 2.4.2.1, 2.4.2.4
   guanine + 2-deoxy-alpha-D-ribose 1-phosphate(2-) <=> 2'-deoxyguanosine + phosphate  (intracellular)

9. 2'-Deoxyguanosine 5'-triphosphate diphosphohydrolase, EC 3.5.4.25, 3.6.1.-, 3.6.1.19, 3.6.1.23, 3.6.1.55, 3.6.1.56
   H2O + dGTP(3-) <=> H(+) + diphosphate(3-) + dGMP(2-)  (intracellular)
   Genes: rdgB

10. 5-phosphoribosylamine:diphosphate phospho-alpha-D-ribosyltransferase (glutamate-amidating), EC 2.4.2.14
   H2O + L-glutamine zwitterion + 5-phosphoribosyl diphosphate <=> diphosphate(3-) + 5-phosphonato-D-ribosylaminium(1-) + L-glutamate  (intracellular)
   Genes: purF or MetaCyc_GH3S_2059_MONOMER

11. Xanthosine-5'-phosphate:L-glutamine amido-ligase (AMP-forming), EC 6.3.4.1, 6.3.5.2
   H2O + 5'-xanthylate(2-) + ATP + L-glutamine zwitterion <=> 2 H(+) + diphosphate(3-) + GMP(3-) + AMP + L-glutamate  (intracellular)
   Genes: guaA or MetaCyc_GH3S_1774_MONOMER

12. 5'-Phosphoribosylformylglycinamide:L-glutamine amido-ligase (ADP-forming), EC 6.3.5.3
   H2O + ATP + L-glutamine zwitterion + N(2)-formyl-N(1)-(5-phospho-D-ribosyl)glycinamide(2-) <=> H(+) + 2-(Formamido)-N1-(5-prime-phosphoribosyl)acetamidine + ADP + L-glutamate + phosphate  (intracellular)
   Genes: purL or MetaCyc_GH3S_2349_MONOMER

13. 2-(Formamido)-N1-(5-phosphoribosyl)acetamidine cyclo-ligase (ADP-forming), EC 6.3.3.1
   H(+) + ATP + 2-(Formamido)-N1-(5-prime-phosphoribosyl)acetamidine <=> H(+) + 5-amino-1-(5-phosphonato-D-ribosyl)imidazol-3-ium + ADP + phosphate  (intracellular)
   Genes: purM or MetaCyc_GH3S_1893_MONOMER

14. 5-amino-1-(5-phospho-D-ribosyl)imidazole:carbon-dioxide ligase (ADP-forming), EC 6.3.4.18
   2 H(+) + 5-carboxylatoamino-1-(5-O-phosphonato-D-ribosyl)imidazole(3-) + ADP + phosphate <=> ATP + 5-amino-1-(5-phosphonato-D-ribosyl)imidazol-3-ium + bicarbonate  (intracellular)
   Genes: AFE_RS01290 or MetaCyc_GH3S_273_MONOMER

15. 1-(5-phospho-D-ribosyl)-5-amino-4-imidazolecarboxylate carboxy-lyase, EC 4.1.1.21
   2 H(+) + 5-amino-1-(5-phosphonato-D-ribosyl)imidazole-4-carboxylate <=> CO(2) + 5-amino-1-(5-phosphonato-D-ribosyl)imidazol-3-ium  (intracellular)
   Genes: MetaCyc_GH3S_272_MONOMER or MetaCyc_GH3S_273_MONOMER

16. ATP:carbamate phosphotransferase, EC 2.7.2.2
   2 H(+) + carbamoyl phosphate(2-) + ADP <=> CO(2) + NH4(+) + ATP  (intracellular)

17. Deoxyadenosine aminohydrolase, EC 3.5.4.17, 3.5.4.4
   H(+) + H2O + 2'-deoxyadenosine <=> NH4(+) + 2'-deoxyinosine  (intracellular)
   Genes: AFE_RS03645 or MetaCyc_GH3S_773_MONOMER

18. Deoxyinosine:orthophosphate ribosyltransferase, EC 2.4.2.1, 2.4.2.4
   hypoxanthine + 2-deoxy-alpha-D-ribose 1-phosphate(2-) <=> phosphate + 2'-deoxyinosine  (intracellular)

19. Adenosine aminohydrolase, EC 3.5.4.4
   H(+) + H2O + adenosine <=> NH4(+) + inosine  (intracellular)
   Genes: AFE_RS03645 or MetaCyc_GH3S_773_MONOMER

20. Inosine 5'-monophosphate phosphohydrolase, EC 3.1.3.1, 3.1.3.31, 3.1.3.5
   inosine + phosphate <=> IMP(2-) + H2O  (intracellular)
   Genes: surE

21. IMP:L-aspartate ligase (GDP-forming), EC 6.3.4.4
   H(+) + IMP(2-) + L-aspartate(1-) + GTP <=> 2 H(+) + GDP(2-) + N(6)-(1,2-dicarboxylatoethyl)-AMP(4-) + phosphate  (intracellular)
   Genes: AFE_RS08740 or MetaCyc_GH3S_1885_MONOMER

22. N6-(1,2-dicarboxyethyl)AMP AMP-lyase (fumarate-forming), EC 4.3.2.2
   AMP + fumarate(2-) <=> N(6)-(1,2-dicarboxylatoethyl)-AMP(4-)  (intracellular)
   Genes: purB or MetaCyc_GH3S_2351_MONOMER

23. ATP:GMP phosphotransferase, EC 2.7.4.8
   H(+) + GMP(3-) + ATP <=> GDP(2-) + ADP  (intracellular)
   Genes: gmk or MetaCyc_GH3S_563_MONOMER

24. guanosine-3',5'-bis(diphosphate) 3'-diphosphohydrolase, EC 3.1.7.2
   H(+) + guanosine 3',5'-bis(diphosphate) + H2O <=> diphosphate(3-) + GDP(2-)  (intracellular)
   Genes: AFE_RS02655 or MetaCyc_GH3S_565_MONOMER

25. polyribonucleotide:phosphate guanylyltransferase, EC 2.7.7.8
   A 3'-phosphopolynucleotide + phosphate <=> GDP(2-) + A 3'-phosphopolynucleotide  (intracellular)
   Genes: pnp

26. polyribonucleotide:phosphate adenylyltransferase, EC 2.7.7.8
   A 3'-phosphopolynucleotide + phosphate <=> A 3'-phosphopolynucleotide + ADP  (intracellular)
   Genes: pnp

27. ATP:polynucleotide adenylyltransferase, EC 2.7.7.19, 2.7.7.48, 2.7.7.6
   ATP + A 3'-phosphopolynucleotide <=> diphosphate(3-) + A 3'-phosphopolynucleotide  (intracellular)
   Genes: rpoB or rpoC or AFE_RS01670 or rpoZ

28. GTP:RNA guanylyltransferase (DNA-directed), EC 2.7.7.48, 2.7.7.6
   A 3'-phosphopolynucleotide + GTP <=> diphosphate(3-) + A 3'-phosphopolynucleotide  (intracellular)
   Genes: rpoB or rpoC or AFE_RS01670 or rpoZ

29. Deoxyadenosine 5'-triphosphate:DNA deoxynucleotidyltransferase (DNA-directed), EC 2.7.7.7
   diphosphate(3-) + DNA <=> dATP + DNA  (intracellular)
   Genes: dnaN or dnaQ or holA or dnaE or AFE_RS08860 or dnaX or AFE_RS10155 or polA

30. 2'-Deoxyadenosine 5'-triphosphate:oxydized-thioredoxin 2'-oxidoreductase, EC 1.17.4.2
   thioredoxin + ATP <=> thioredoxin disulfide + H2O + dATP  (intracellular)
   Genes: AFE_RS12470

31. ATP:dADP phosphotransferase, EC 2.7.4.6
   ATP + dADP <=> dATP + ADP  (intracellular)
   Genes: ndk or AFE_RS03555 or pyk or pyk or MetaCyc_GH3S_1925_MONOMER

32. dATP:pyruvate 2-O-phosphotransferase, EC 2.7.1.40
   pyruvate + dATP <=> H(+) + dADP + phosphoenolpyruvate  (intracellular)
   Genes: AFE_RS03555 or pyk or pyk or ndk

33. 2'-Deoxyadenosine 5'-diphosphate:oxidized-thioredoxin 2'-oxidoreductase, EC 1.17.4.1
   thioredoxin + ADP <=> thioredoxin disulfide + H2O + dADP  (intracellular)
   Genes: AFE_RS12105 or AFE_RS12110 or MetaCyc_GH3S_2633_MONOMER or MetaCyc_GH3S_2634_MONOMER

34. ATP:dAMP phosphotransferase, EC 2.7.4.11, 2.7.4.3
   dADP + ADP <=> ATP + dAMP  (intracellular)
   Genes: AFE_RS01645

35. 2'-Deoxyadenosine 5'-monophosphate phosphohydrolase, EC 3.1.3.5
   H2O + dAMP <=> 2'-deoxyadenosine + phosphate  (intracellular)
   Genes: surE

36. ATP:deoxyadenosine 5'-phosphotransferase, EC 2.7.1.74, 2.7.1.76
   H(+) + dAMP + ADP <=> ATP + 2'-deoxyadenosine  (intracellular)
   Genes: surE or MetaCyc_GH3S_1768_MONOMER

37. Deoxyadenosine:orthophosphate ribosyltransferase, EC 2.4.2.1, 2.4.2.4
   adenine + 2-deoxy-alpha-D-ribose 1-phosphate(2-) <=> 2'-deoxyadenosine + phosphate  (intracellular)

38. 2'-Deoxyguanosine 5'-triphosphate:oxydized-thioredoxin 2'-oxidoreductase, EC 1.17.4.2
   thioredoxin + GTP <=> thioredoxin disulfide + H2O + dGTP(3-)  (intracellular)
   Genes: AFE_RS12470

39. ATP:dGDP phosphotransferase, EC 2.7.4.6
   H(+) + ATP + dGDP <=> dGTP(3-) + ADP  (intracellular)
   Genes: ndk or AFE_RS03555 or pyk or pyk or MetaCyc_GH3S_1925_MONOMER

40. Deoxyguanosine 5'-triphosphate:DNA deoxynucleotidyltransferase (DNA-directed), EC 2.7.7.7
   diphosphate(3-) + DNA <=> dGTP(3-) + DNA  (intracellular)
   Genes: dnaN or dnaQ or holA or dnaE or AFE_RS08860 or dnaX or AFE_RS10155 or polA

41. dGTP:pyruvate 2-O-phosphotransferase, EC 2.7.1.40
   pyruvate + dGTP(3-) <=> H(+) + dGDP + phosphoenolpyruvate  (intracellular)
   Genes: AFE_RS03555 or pyk or pyk or ndk

42. AMP:diphosphate phospho-D-ribosyltransferase, EC 2.4.2.7, 2.4.2.8
   adenine + 5-phosphoribosyl diphosphate <=> diphosphate(3-) + AMP  (intracellular)
   Genes: AFE_RS02540 or MetaCyc_GH3S_540_MONOMER

43. Xanthosine-5'-phosphate:ammonia ligase (AMP-forming), EC 6.3.4.1, 6.3.5.2
   2 H(+) + diphosphate(3-) + GMP(3-) + AMP <=> NH4(+) + 5'-xanthylate(2-) + ATP  (intracellular)
   Genes: guaA or MetaCyc_GH3S_1774_MONOMER

44. Guanine aminohydrolase, EC 3.5.4.3
   H(+) + H2O + guanine <=> NH4(+) + 9H-xanthine  (intracellular)
   Genes: AFE_RS03640 or MetaCyc_GH3S_772_MONOMER

45. XMP:pyrophosphate phosphoribosyltransferase, EC 2.4.2.22, 2.4.2.8
   9H-xanthine + 5-phosphoribosyl diphosphate <=> diphosphate(3-) + 5'-xanthylate(2-)  (intracellular)
   Genes: AFE_RS01720

46. IMP:diphosphate phospho-D-ribosyltransferase, EC 2.4.2.8
   hypoxanthine + 5-phosphoribosyl diphosphate <=> diphosphate(3-) + IMP(2-)  (intracellular)
   Genes: AFE_RS01720 or MetaCyc_GH3S_364_MONOMER

47. IMP:NAD+ oxidoreductase, EC 1.1.1.205
   H(+) + NADH(2-) + 5'-xanthylate(2-) <=> IMP(2-) + H2O + NAD(+)  (intracellular)
   Genes: guaB or MetaCyc_GH3S_1773_MONOMER

48. Inosine 5'-triphosphate pyrophosphohydrolase, EC 3.6.1.-, 3.6.1.19, 3.6.1.8
   H2O + ITP(3-) <=> H(+) + diphosphate(3-) + IMP(2-)  (intracellular)
   Genes: rdgB or MetaCyc_GH3S_2337_MONOMER

49. IMP 1,2-hydrolase (decyclizing), EC 2.1.2.3, 3.5.4.10
   IMP(2-) + H2O <=> 5-formamido-1-(5-phospho-D-ribosyl)imidazole-4-carboxamide(2-)  (intracellular)
   Genes: purH or MetaCyc_GH3S_2255_MONOMER

50. 10-Formyltetrahydrofolate:5'-phosphoribosyl-5-amino-4-imidazolecarboxamide formyltransferase, EC 2.1.2.3
   10-formyltetrahydrofolate(2-) + 5-amino-1-(5-phospho-D-ribosyl)imidazole-4-carboxamide(2-) <=> 5-formamido-1-(5-phospho-D-ribosyl)imidazole-4-carboxamide(2-) + (6S)-5,6,7,8-tetrahydrofolate  (intracellular)
   Genes: purH or purN or purT or MetaCyc_GH3S_2255_MONOMER

51. 5-formaminoimidazole-4-carboxamide-1-beta-D-ribofuranosyl 5'-monophosphate synthetase, EC 6.3.4.-
   ATP + 5-amino-1-(5-phospho-D-ribosyl)imidazole-4-carboxamide(2-) + formate <=> 5-formamido-1-(5-phospho-D-ribosyl)imidazole-4-carboxamide(2-) + ADP + phosphate  (intracellular)
   Genes: purH

52. 10-Formyltetrahydrofolate:5'-phosphoribosylglycinamide formyltransferase, EC 2.1.2.2
   H(+) + N(2)-formyl-N(1)-(5-phospho-D-ribosyl)glycinamide(2-) + (6S)-5,6,7,8-tetrahydrofolate <=> 10-formyltetrahydrofolate(2-) + N(1)-(5-phospho-D-ribosyl)glycinamide(1-)  (intracellular)
   Genes: purN or purT or purH or MetaCyc_GH3S_1892_MONOMER

53. 5-Phospho-D-ribosylamine:glycine ligase (ADP-forming), EC 6.3.4.13
   H(+) + N(1)-(5-phospho-D-ribosyl)glycinamide(1-) + ADP + phosphate <=> glycine + ATP + 5-phosphonato-D-ribosylaminium(1-)  (intracellular)
   Genes: purD or MetaCyc_GH3S_2256_MONOMER

54. 5'-Inosinate phosphoribohydrolase, EC 3.2.2.12
   hypoxanthine + D-ribose 5-phosphate <=> IMP(2-) + H2O  (intracellular)
   Genes: AFE_RS01720

55. GMP:diphosphate 5-phospho-alpha-D-ribosyltransferase, EC 2.4.2.22, 2.4.2.7, 2.4.2.8
   guanine + 5-phosphoribosyl diphosphate <=> diphosphate(3-) + GMP(3-)  (intracellular)
   Genes: AFE_RS01720 or AFE_RS02540 or MetaCyc_GH3S_364_MONOMER

56. Guanosine 5'-monophosphate phosphohydrolase, EC 3.1.3.1, 3.1.3.2, 3.1.3.25, 3.1.3.31, 3.1.3.5, 3.1.3.6, 3.6.1.11
   guanosine + phosphate <=> GMP(3-) + H2O  (intracellular)
   Genes: surE

57. GTP diphosphohydrolase (diphosphate-forming), EC 3.5.4.25, 3.6.1.19, 3.6.1.55, 3.6.1.8, 3.6.1.9
   H2O + GTP <=> H(+) + diphosphate(3-) + GMP(3-)  (intracellular)
   Genes: rdgB

58. ATP:sulfate adenylyltransferase, EC 2.7.7.4
   H(+) + ATP + sulfate <=> diphosphate(3-) + adenosine 5'-phosphosulfate  (intracellular)
   Genes: sat or cysD or cysN or cysD or AFE_RS14330 or MetaCyc_GH3S_2965_MONOMER or MetaCyc_GH3S_2966_MONOMER or MetaCyc_GH3S_3119_MONOMER or MetaCyc_GH3S_3120_MONOMER

59. ATP:adenylylsulfate 3'-phosphotransferase, EC 2.7.1.25
   H(+) + 3'-phosphoadenosine-5'-phosphosulfate + ADP <=> adenosine 5'-phosphosulfate + ATP  (intracellular)
   Genes: cysN or cysQ or MetaCyc_GH3S_539_MONOMER

60. XTP pyrophosphohydrolase, EC 3.6.1.-, 3.6.1.19
   H(+) + diphosphate(3-) + 5'-xanthylate(2-) <=> XTP(3-) + H2O  (intracellular)
   Genes: rdgB or MetaCyc_GH3S_2337_MONOMER

61. 2'-Deoxyinosine-5'-triphosphate pyrophosphohydrolase, EC 3.6.1.-, 3.6.1.19
   dITP + H2O <=> H(+) + diphosphate(3-) + dIMP  (intracellular)
   Genes: rdgB or MetaCyc_GH3S_2337_MONOMER

62. 1-(5'-Phosphoribosyl)-5-amino-4-imidazolecarboxamide:pyrophosphate phosphoribosyltransferase, EC 2.4.2.7
   5-phosphoribosyl diphosphate + 5-amino-4-imidazolecarboxyamide <=> diphosphate(3-) + 5-amino-1-(5-phospho-D-ribosyl)imidazole-4-carboxamide(2-)  (intracellular)
   Genes: AFE_RS02540

63. 1-(5'-Phosphoribosyl)-5-amino-4-(N-succinocarboxamide)-imidazole AMP-lyase, EC 4.3.2.2
   (2S)-2-[5-amino-1-(5-O-phosphonato-beta-D-ribosyl)imidazole-4-carboxamido]succinate <=> 5-amino-1-(5-phospho-D-ribosyl)imidazole-4-carboxamide(2-) + fumarate(2-)  (intracellular)
   Genes: purB or MetaCyc_GH3S_2351_MONOMER

64. ATP diphosphate-lyase (cyclizing; 3',5'-cyclic-AMP-forming), EC 4.6.1.1
   ATP <=> diphosphate(3-) + 3',5'-cyclic AMP(1-)  (intracellular)
   Genes: MetaCyc_GH3S_1870_MONOMER

65. hypoxanthine:NAD+ oxidoreductase, EC 1.1.1.204, 1.17.1.4
   H2O + hypoxanthine + NAD(+) <=> H(+) + NADH(2-) + 9H-xanthine  (intracellular)
   Genes: AFE_RS03815 or AFE_RS03820

66. xanthine:NAD+ oxidoreductase, EC 1.1.1.204, 1.17.1.4
   H(+) + NADH(2-) + 7,9-dihydro-1H-purine-2,6,8(3H)-trione <=> 9H-xanthine + H2O + NAD(+)  (intracellular)
   Genes: AFE_RS03815 or AFE_RS03820

67. Hypoxanthine:oxygen oxidoreductase, EC 1.17.1.4, 1.17.3.2, 1.2.3.11
   H2O + hypoxanthine + dioxygen <=> 9H-xanthine + hydrogen peroxide  (intracellular)
   Genes: AFE_RS03815 or AFE_RS03820

68. Xanthine:oxygen oxidoreductase, EC 1.17.3.2
   hydrogen peroxide + 7,9-dihydro-1H-purine-2,6,8(3H)-trione <=> 9H-xanthine + H2O + dioxygen  (intracellular)
   Genes: AFE_RS03815 or AFE_RS03820

69. Xanthosine 5'-phosphate phosphohydrolase, EC 3.1.3.5
   H2O + 5'-xanthylate(2-) <=> xanthosine + phosphate  (intracellular)
   Genes: surE

70. ATP:GDP phosphotransferase, EC 2.7.4.6, 2.7.4.8
   H(+) + GTP + ADP <=> ATP + GDP(2-)  (intracellular)
   Genes: ndk or AFE_RS03555 or pyk or pyk

71. ATP:D-ribose-5-phosphate diphosphotransferase, EC 2.7.6.1
   H(+) + AMP + 5-phosphoribosyl diphosphate <=> ATP + D-ribose 5-phosphate  (intracellular)
   Genes: AFE_RS12705 or MetaCyc_GH3S_2761_MONOMER

72. D-Ribose 1,5-phosphomutase, EC 5.4.2.2, 5.4.2.7
   alpha-D-ribose 1-phosphate(2-) <=> D-ribose 5-phosphate  (intracellular)
   Genes: AFE_RS10685

73. 1-(5-Phosphoribosyl)-5-amino-4-carboxyimidazole:L-aspartate ligase (ADP-forming), EC 6.3.2.6
   H(+) + (2S)-2-[5-amino-1-(5-O-phosphonato-beta-D-ribosyl)imidazole-4-carboxamido]succinate + ADP + phosphate <=> ATP + L-aspartate(1-) + 5-amino-1-(5-phosphonato-D-ribosyl)imidazole-4-carboxylate  (intracellular)
   Genes: purC or MetaCyc_GH3S_2350_MONOMER

74. 5-carboxyamino-1-(5-phospho-D-ribosyl)imidazole carboxymutase, EC 5.4.99.18
   5-amino-1-(5-phosphonato-D-ribosyl)imidazole-4-carboxylate <=> 5-carboxylatoamino-1-(5-O-phosphonato-D-ribosyl)imidazole(3-)  (intracellular)
   Genes: purE or MetaCyc_GH3S_272_MONOMER

75. ATP:ADP phosphatransferase, EC 2.4.2.12, 2.7.4.6, 3.6.4.10
   ATP + ADP <=> ATP + ADP  (intracellular)
   Genes: ndk or AFE_RS03555 or pyk or pyk

76. ATP:AMP phosphotransferase, EC 2.7.4.3
   AMP + ATP <=> 2 ADP  (intracellular)
   Genes: AFE_RS01645 or MetaCyc_GH3S_348_MONOMER

77. ATP:adenosine 5'-phosphotransferase, EC 2.7.1.20, 2.7.1.74
   H(+) + AMP + ADP <=> adenosine + ATP  (intracellular)
   Genes: AFE_RS02495 or surE

78. Adenosine 5'-monophosphate phosphohydrolase, EC 3.1.3.1, 3.1.3.2, 3.1.3.31, 3.1.3.5, 3.1.3.6, 3.6.1.11, 3.6.1.5, 3.6.1.9
   adenosine + phosphate <=> AMP + H2O  (intracellular)
   Genes: surE or AFE_RS02495

79. Adenosine:phosphate alpha-D-ribosyltransferase, EC 2.4.2.1, 2.4.2.28
   adenosine + phosphate <=> adenine + alpha-D-ribose 1-phosphate(2-)  (intracellular)

80. guanosine:phosphate alpha-D-ribosyltransferase, EC 2.4.2.1, 2.4.2.15
   guanine + alpha-D-ribose 1-phosphate(2-) <=> guanosine + phosphate  (intracellular)

81. ATP:IDP phosphotransferase, EC 2.7.4.6
   H(+) + ATP + IDP <=> ITP(3-) + ADP  (intracellular)
   Genes: ndk

82. guanosine 3'-diphosphate 5'-triphosphate 5'-phosphohydrolase, EC 3.6.1.11, 3.6.1.40
   2 H(+) + guanosine 3',5'-bis(diphosphate) + phosphate <=> H(+) + guanosine 3'-diphosphate 5'-triphosphate + H2O  (intracellular)
   Genes: AFE_RS06730 or MetaCyc_GH3S_1437_MONOMER

83. ATP:GTP 3'-diphosphotransferase, EC 2.7.6.5
   H(+) + AMP + guanosine 3'-diphosphate 5'-triphosphate <=> ATP + GTP  (intracellular)
   Genes: MetaCyc_GH3S_565_MONOMER

84. P1,P4-bis(5'-adenosyl)-tetraphosphate nucleotidebisphosphohydrolase, EC 3.6.1.41
   2 H(+) + 2 ADP <=> P(1),P(4)-bis(5'-adenosyl) tetraphosphate(4-) + H2O  (intracellular)
   Genes: AFE_RS10115 or MetaCyc_GH3S_2188_MONOMER

85. ATP:dIDP phosphotransferase, EC 2.7.4.6
   dIDP + ATP <=> dITP + ADP  (intracellular)
   Genes: ndk

86. ATP phosphohydrolase, EC 3.6.3.6
   H2O + ATP <=> H(+) + ADP + phosphate  (intracellular)
   Genes: MetaCyc_GH3S_942_MONOMER or MetaCyc_GH3S_3096_MONOMER or MetaCyc_GH3S_3016_MONOMER

87. Adenosine-tetraphosphate phosphohydrolase, EC 3.6.1.14
   H(+) + ATP + phosphate <=> adenosine 5'-tetraphosphate(5-) + H2O  (intracellular)
   Genes: MetaCyc_GH3S_3203_MONOMER